AGORA2 Klebsiella pneumoniae 500 1420: CoA synthesis
Organism: Klebsiella pneumoniae 500 1420
13 reactions and 20 genes.
Reactions are grouped by the subsystem they have in other AGORA2 strains.

reaction | equation | compartment | EC | gene rule | PMID
ATP:Pantothenate 4-Phosphotransferase | ATP + pantetheine <-> ADP + H+ + Pantetheine 4-phosphate | cytoplasm | 2.7.1.33 | J052_RS25505 | -
Phosphopantetheine Adenylyltransferase (Ec 2.7.7.3) | ATP + H+ + Pantetheine 4-phosphate -> Dephospho-CoA + Diphosphate | cytoplasm | - | WP_002922501.1 or J052_RS00695 | -
Dephospho Coenzyme A Kinase | ATP + Dephospho-CoA -> ADP + CoA + H+ | cytoplasm | 2.7.1.24 | WP_002888649.1 or J052_RS22195 | -
2 dehydropantoate formaldehyde lyase 3 methyl 2 oxobutanoate forming | 2-Dehydropantoate <-> 3-methyl-2-oxobutanoate + formaldehyde | cytoplasm | - | J052_RS25320 | -
3-methyl-2-oxobutanoate hydroxymethyltransferase | 3-methyl-2-oxobutanoate + H2O + 5,10-Methylenetetrahydrofolate -> 2-Dehydropantoate + 5,6,7,8-Tetrahydrofolate | cytoplasm | 2.1.2.11 | J052_RS21985 or WP_002888841.1 or J052_RS25320 | -
2 dehydropantoate 2 reductase | 2-Dehydropantoate + H+ + NADPH <-> NADP+ + (R)-Pantoate | cytoplasm | 1.1.1.169 | J052_RS25920 or WP_002883178.1 or J052_RS14190 or WP_004151586.1 or J052_RS20700 or WP_002891462.1 or J052_RS20700 or WP_002891462.1 or WP_004151586.1 or J052_RS14190 | -
pantothenate synthase | beta-alanine + ATP + (R)-Pantoate -> AMP + H+ + (R)-Pantothenate + Diphosphate | cytoplasm | 6.3.2.1 | WP_002888835.1 or J052_RS21990 | -
Pantothenate Kinase | ATP + (R)-Pantothenate -> D-4-Phosphopantothenate + ADP + H+ | cytoplasm | 2.7.1.33 | J052_RS25505 or J052_RS25505 | -
Phosphopantothenate-Cysteine Ligase | D-4-Phosphopantothenate + ATP + L-cysteine -> N-((R)-4-Phosphopantothenoyl)-L-cysteine + AMP + H+ + Diphosphate | cytoplasm | 6.3.2.-, 6.3.2.5 | J052_RS00670 | -
Phosphopantothenoylcysteine Decarboxylase | N-((R)-4-Phosphopantothenoyl)-L-cysteine + H+ -> CO2 + Pantetheine 4-phosphate | cytoplasm | 4.1.1.36 | (WP_002922591.1 or J052_RS00670) and J052_RS00670 | -
(R)-4-Phosphopantothenate:L-Cysteine Ligase Ec:6.3.2.5 | D-4-Phosphopantothenate + CTP + L-cysteine -> N-((R)-4-Phosphopantothenoyl)-L-cysteine + CMP + H+ + Diphosphate | cytoplasm | 6.3.2.5 | J052_RS00670 | -
acyl-carrier protein synthase | apoprotein + CoA -> acyl carrier protein + H+ + adenosine 3,5-bismonophosphate(4-) | cytoplasm | 2.7.8.7 | J052_RS06495 | -
[acyl-carrier-protein] phosphodiesterase | acyl carrier protein + H2O -> apoprotein + H+ + Pantetheine 4-phosphate | cytoplasm | 3.1.4.14 | J052_RS20820 | -

Genes: J052_RS25320, J052_RS06495, J052_RS20820, WP_002888649.1, J052_RS22195, J052_RS25920, WP_002883178.1, J052_RS14190, WP_004151586.1, J052_RS20700, WP_002891462.1, J052_RS21985, WP_002888841.1, WP_002888835.1, J052_RS21990, J052_RS25505, WP_002922591.1, J052_RS00670, WP_002922501.1, J052_RS00695